One subsystem of Gut microbiome atlas model msp_0178, a genome-scale metabolic model of Ruminococcus sp. A254.MGS-254 & CAG:254 (metagenomic species pangenome msp_0178): 5 reactions.
The model file names no subsystems; reactions are grouped by the subsystem or pathway that their identifiers have in BiGG, VMH, KEGG or MetaCyc, so a group may be only a fragment of its pathway.

1. Propanoyl-CoA:acetyl-CoA C-acyltransferase, EC 2.3.1.16
   CoA + 2-Methylacetoacetyl-CoA → Acetyl-CoA + Propionyl-CoA  (cytosol)

2. L-Leucine:2-oxoglutarate aminotransferase, EC 2.6.1.42, 2.6.1.6, 2.6.1.67
   2-Oxoglutarate + L-Leucine ⇌ L-Glutamate + 4MOP  (cytosol)

3. L-Valine:2-oxoglutarate aminotransferase, EC 2.6.1.42, 2.6.1.6
   2-Oxoglutarate + L-Valine ⇌ L-Glutamate + 3-Methyl-2-oxobutanoate  (cytosol)

4. L-Isoleucine:2-oxoglutarate aminotransferase, EC 2.6.1.42
   2-Oxoglutarate + L-Isoleucine ⇌ L-Glutamate + 3MOP  (cytosol)

5. (S)-Methylmalonate semialdehyde:NAD+ oxidoreductase, EC 1.2.1.3
   H2O + NAD + 3-Oxo-2-methylpropanoate → NADH + 2 H+ + Methylmalonate  (cytosol)

Subsystem: Valine, leucine and isoleucine degradation